Fatty Acid Degradation in Plasmodium vivax
Subsystem of Plasmodium vivax Sal-1_GCF_000002415.2.faa (wupeng1998/PEAR), a genome-scale metabolic model of Plasmodium vivax. It holds 3 reactions and 5 genes.
The model file names no subsystems; reactions are grouped by the subsystem or pathway that their identifiers have in BiGG, VMH, KEGG or MetaCyc, so a group may be only a fragment of its pathway.

1. Acyl-CoA dehydrogenase (octanoyl-CoA) (ACOAD3), EC 1.3.99.3
   NAD+ + Octanoyl-CoA (n-C8:0CoA) <=> H+ + NADH + Trans-Oct-2-enoyl-CoA  (cytosol)

2. Fatty acid  CoA ligase  tetradecanoate (FACOAL140)
   ATP + CoA + Tetradecanoate (n-C14:0) => AMP + Diphosphate + Tetradecanoyl-CoA (n-C14:0CoA)  (cytosol)
   Genes: XP_001612896.1 or XP_001613706.1 or XP_001613924.1 or XP_001616084.1 or XP_001616208.1

3. Acyl-CoA dehydrogenase (tetradecanoyl-CoA) (ACOAD6), EC 1.3.99.3
   NAD+ + Tetradecanoyl-CoA (n-C14:0CoA) <=> H+ + NADH + Trans-Tetradec-2-enoyl-CoA  (cytosol)

Genes: XP_001612896.1, XP_001613706.1, XP_001613924.1, XP_001616084.1, XP_001616208.1